Reactions with no subsystem in an organism or community that the file does not name
Subsystem of 2015_07_28_model (marichards/methanococcus), a genome-scale metabolic model of an organism or community that the file does not name. It holds 69 reactions and 54 genes.

1. R-Tartrate hydro-lyase (rxn00245_c0), EC 4.2.1.32, 4.2.1.81
   Tartrate => H2O + Oxaloacetate  (cytosol)
   Genes: mmp1548 or mmp0130

2. Malonyl-CoA:pyruvate carboxyltransferase (rxn00258_c0), EC 2.1.3.1
   Acetyl-CoA + Oxaloacetate => Pyruvate + Malonyl-CoA  (cytosol)

3. fatty acid synthase (n-C18:0) (rxn09429_c0), EC 2.3.1.85
   3 H + 2 NADPH + Palmitate + Malonyl-CoA => CO2 + CoA + H2O + 2 NADP + Octadecanoate (n-C18:0)  (cytosol)

4. acyl-[acyl-carrier-protein] synthetase  (n-C18:0) (rxn08019_c0), EC 6.2.1.20
   H + ATP + Octadecanoate (n-C18:0) + ACP => PPi + AMP + Octadecanoyl-ACP  (cytosol)

5. C180SN (rxn10954_c0)
   7 CO2 + 8 H2O + 16 NADP + 7 ACP + Octadecanoyl-ACP => 23 H + 16 NADPH + 7 Malonyl-acyl-carrierprotein- + Acetoacetyl-ACP  (cytosol)

6. beta-ketoacyl-ACP synthase (2) (rxn08766_c0), EC 2.3.1.180
   CO2 + CoA + Acetoacetyl-ACP => H + Acetyl-CoA + Malonyl-acyl-carrierprotein-  (cytosol)
   Genes: mmp1211

7. b-ketoacyl synthetase (n-C14:0) (rxn05744_c0), EC 2.3.1.41
   17 H + Acetyl-CoA + 12 NADPH + 6 Malonyl-CoA => 6 CO2 + 7 CoA + 5 H2O + 12 NADP + Myristic_acid  (cytosol)

8. fatty acid synthase (n-C16:0) (rxn09433_c0), EC 2.3.1.85
   3 H + 2 NADPH + Myristic_acid + Malonyl-CoA => CO2 + CoA + H2O + 2 NADP + Palmitate  (cytosol)

9. Citramalate_synthase (rxn05109_c0), EC 2.3.3.-, 2.3.1.182
   Acetyl-CoA + H2O + Pyruvate => H + CoA + Citramalate  (cytosol)
   Genes: mmp1018

10. (R)-2-Methylmalate hydro-lyase (rxn02749_c0), EC 4.2.1.35
   Citramalate <=> H2O + Citraconate  (cytosol)
   Genes: mmp1149

11. Isopropylmalate_isomerase (rxn02751_c0)
   2 H + H2O + Citraconate <=> H2 + D-erythro-3-methylmalate  (cytosol)
   Genes: mmp1480

12. Methylmalate_dehydrogenase (rxn00735_c0), EC 1.1.1.85
   NAD + H2 + D-erythro-3-methylmalate <=> 2 H + CO2 + NADH + 2-Oxobutyrate  (cytosol)
   Genes: mmp0539

13. 2-aceto-2-hydroxybutanoate synthase (rxn08043_c0), EC 4.1.3.18
   H + Pyruvate + 2-Oxobutyrate => CO2 + 2-Aceto-2-hydroxybutanoate  (cytosol)
   Genes: mmp0650 or mmp0651

14. ketol-acid reductoisomerase (2-Acetolactate) (rxn08764_c0), EC 1.1.1.86
   H + NADPH + 2-Aceto-2-hydroxybutanoate <=> NADP + 2_3-Dihydroxy-3-methylvalerate  (cytosol)
   Genes: mmp0654

15. Carbon monoxide dehydrogenase (CODH)
   3 H + CO2 + Reducedferredoxin <=> H2O + Oxidizedferredoxin + 0.5 H2 + CO  (cytosol)
   Genes: mmp0979 and mmp0980 and mmp0981 and mmp0982 and mmp0983 and mmp0984 and mmp0985

16. Acetyl-CoA synthase (ACS), EC 6.2.1.1
   CoA + 5-Methyl-H4MPT + 0.5 H2 + CO <=> H + Acetyl-CoA + H4MPT  (cytosol)
   Genes: mmp0979 and mmp0980 and mmp0981 and mmp0982 and mmp0983 and mmp0984 and mmp0985

17. UDP-GlcNAc(3NH2)A N-acetylase (UGNAna)
   Acetyl-CoA + UDP-2-acetamido-3-amino-2,3-dideoxy-glucuronate <=> H + CoA + UDP-2,3-diacetamido-2,3-dideoxy-glucuronate  (cytosol)
   Genes: mmp0350

18. UDP-GlcNAc(3NAc)A epimerase (UGNAe)
   UDP-2,3-diacetamido-2,3-dideoxy-glucuronate <=> UDP-2,3-diacetamido-2,3-dideoxy-mannuronate  (cytosol)
   Genes: mmp0357

19. UDP-ManNAcA aminotransferase (UMNAat)
   H2O + L-Glutamine + UDP-2,3-diacetamido-2,3-dideoxy-mannuronate <=> L-Glutamate + UDP-3-acetamido-2,3-diaminomannuronate  (cytosol)
   Genes: mmp1081 and mmp1082 and mmp1083

20. dTDP-4-amino-4,6-dideoxy-D-glucose:2-oxoglutarate aminotransferase (rxn01999_c0), EC 2.6.1.33
   2-Oxoglutarate + dTDP-4-amino-4_6-dideoxy-D-glucose <=> L-Glutamate + dTDP-4-oxo-6-deoxy-D-glucose  (cytosol)
   Genes: mmp0351

21. LL-2,6-diaminoheptanedioate:2-Oxoglutarate aminotransferase (rxn07741_c0), EC 4.2.1.-
   H + H2O + L-Glutamate + tetrahydrodipicolinate <=> 2-Oxoglutarate + LL-2_6-Diaminopimelate  (cytosol)
   Genes: mmp1527

22. UDP-GlcNAC(3keto)A aminase (UGNAa)
   L-Glutamate + UDP-2-acetamido-2-deoxy-3-oxo-glucuronate <=> 2-Oxoglutarate + UDP-2-acetamido-3-amino-2,3-dideoxy-glucuronate  (cytosol)
   Genes: mmp0351

23. L-Tryptophan:2-oxoglutarate aminotransferase (rxn00483_c0), EC 2.6.1.27
   2-Oxoglutarate + L-Tryptophan <=> L-Glutamate + Indole-3-pyruvate  (cytosol)
   Genes: (mmp0315 and mmp0316) or (mmp0713 and mmp0714)

24. indolepyruvate ferredoxin oxidoreductase (rxn10561_c0)
   CoA + Oxidizedferredoxin + Indole-3-pyruvate <=> H + CO2 + Reducedferredoxin + S-2-(indol-3-yl)acetyl-CoA  (cytosol)
   Genes: (mmp0315 and mmp0316) or (mmp0713 and mmp0714)

25. Hydroxyphenylpyruvate ferredoxin oxidoreductase (rxn10563_c0)
   CoA + Oxidizedferredoxin + p-hydroxyphenylpyruvate <=> H + CO2 + Reducedferredoxin + 4-Hydroxyphenylacetyl-CoA  (cytosol)
   Genes: (mmp0315 and mmp0316) or (mmp0713 and mmp0714)

26. Phenylpyruvate ferredoxin oxidoreductase (rxn10562_c0)
   CoA + Oxidizedferredoxin + Phenylpyruvate <=> H + CO2 + Reducedferredoxin + Phenylacetyl-CoA  (cytosol)
   Genes: (mmp0315 and mmp0316) or (mmp0713 and mmp0714)

27. ManNAc3NAmA glycosyltransferase (MANgt)
   UDP-3-acetamido-2,3-diaminomannuronate + Lipid_disaccharide <=> Lipid_trisaccharide  (cytosol)
   Genes: mmp1080

28. NDP-2-acetamino-2,4-dideoxy-5-O-methyl-hexos-5-ulo-1,5-pyranose glycosyltransferase (2NACgt)
   NDP-2-acetamino-2,4-dideoxy-5-O-methyl-hexos-5-ulo-1,5-pyranose + Lipid_trisaccharide <=> Lipid_tetrasaccharide  (cytosol)
   Genes: mmp1088

29. Tetrasaccharide oligosaccharyltransferase (TSot)
   L-Threonine + Lipid_tetrasaccharide <=> Lipid_tetrasaccharide_Thr  (cytosol)
   Genes: mmp1084

30. Tetrasaccharide flippase (TSf)
   Lipid_tetrasaccharide_Thr [cytosol] <=> Lipid_tetrasaccharide_Thr [extracellular space]

31. Tetrasaccharide oligosaccharyltransferase (TSost)
   Lipid_tetrasaccharide_Thr + Flagellin <=> Archaellin  (extracellular space)
   Genes: mmp1424

32. GlcNAc3NAcA glycosyltransferase (GLCgt)
   UDP-2,3-diacetamido-2,3-dideoxy-glucuronate + Lipid_monosaccharide <=> Lipid_disaccharide  (cytosol)
   Genes: mmp1079

33. Dihydromethanopterin reductase (rxn02430_c0), EC 1.5.1.47
   H + NADPH + 7,8-Dihydromethanopterin <=> NADP + H4MPT  (cytosol)

34. 5,10-Methylenetetrahydromethanopterin 3-Methyl-2-oxobutanoate methyltransferase (H4MPT3M2Om)
   H2O + 3-Methyl-2-oxobutanoate + 5_10-Methylenetetrahydromethanopterin <=> H4MPT + 2-Dehydropantoate  (cytosol)

35. Formyl-H4MPT AICAR Formyltransferase (FH4MPTAf)
   AICAR + 5-Formyl-H4MPT <=> H4MPT + FAICAR  (cytosol)

36. isochorismate:2-oxoglutarate:cyclodienyltransferase(decarboxylating, (rxn04675_c0), EC 2.5.1.64, 4.1.1.71, 4.1.3.-
   CO2 + Pyruvate + SHCHC => H + 2-Oxoglutarate + Isochorismate  (cytosol)

37. (S)-Malate:NADP+ oxidoreductase (rxn00249_c0), EC 1.1.1.82
   H + NADPH + Oxaloacetate => NADP + L-Malate  (cytosol)
   Genes: mmp0645

38. 2-Oxo-4-methyl-3-carboxypentanoate decarboxylation (rxn01208_c0)
   H + 2-isopropyl-3-oxosuccinate => CO2 + 4MOP  (cytosol)

39. Hexaprenyl-pyrophosphate-synthase (rxn13477_c0), EC 2.5.1.83
   3 PPi + all-trans-Hexaprenyl_diphosphate => 3 Isopentenyldiphosphate + Farnesyldiphosphate  (cytosol)

40. (S)-3-methyl-2-oxopentanoate:NAD+ 2-oxidoreductase (rxn02269_c0), EC 1.2.1.25
   CoA + NAD + 3MOP => CO2 + NADH + 2-Methylbutyryl-CoA  (cytosol)
   Genes: mmp1259

41. ATP:nucleoside-phosphate phosphotransferase (rxn00119_c0), EC 2.7.4.4, 2.7.4.14, 2.7.4.22, 2.7.4.-
   ATP + UMP => ADP + UDP  (cytosol)
   Genes: mmp0385

42. 5'-Inosinate phosphoribohydrolase (rxn00833_c0), EC 3.2.2.12
   ribose-5-phosphate + HYXN => H2O + IMP  (cytosol)

43. 2,3-diketo-5-methylthio-1-phosphopentane degradation reaction (rxn08349_c0)
   3 H2O + 2 NAD + 2_3-diketo5-methylthio-1-phosphopentane => 5 H + Phosphate + Formate + 2 NADH + 4-methylthio_2-oxobutyrate  (cytosol)

44. rxn05023 (rxn05023_c0), EC 3.1.2.-
   H2O + 1_4-Dihydroxy-2-naphthoyl-CoA => H + CoA + 1-4-Dihydroxy-2-naphthoate  (cytosol)

45. acetyl-phosphate ammonia:thioredoxin disulfide (rxn11676_c0), EC 1.21.4.2
   2 H + Reduced thioredoxin + Phosphate + Glycine => Oxidized thioredoxin + H2O + NH3 + Acetylphosphate  (cytosol)

46. L-Serine hydro-lyase (adding homocysteine) (rxn05909_c0), EC 4.2.1.22
   H2S + L-Serine => H2O + L-Cysteine  (cytosol)

47. Thiol:fumarate reductase (Tfr)
   Fumarate + CoM + HTP => Succinate + CoM-S-S-CoB  (cytosol)
   Genes: mmp1277 and mmp1067

48. F420:NADP oxidoreductase (FNO)
   NADP + Reduced_coenzyme_F420 <=> H + NADPH + Coenzyme_F420  (cytosol)
   Genes: mmp1550

49. 5,10-Methylenetetrahydromethanopterin dUMP C-methyltransferase (H4MPTdUMPm)
   dUMP + 5_10-Methylenetetrahydromethanopterin <=> dTMP + 7,8-Dihydromethanopterin  (cytosol)
   Genes: mmp1379 and mmp0986

50. Hydroxypyruvaldehyde phosphate reductase (HPAr)
   NADH + Hydroxypyruvaldehyde_phosphate <=> NAD + Glyceraldehyde3-phosphate  (cytosol)

51. D-Fructose-6-phosphate D-glyceraldehyde-3-phosphate-lyase (F6PG3Pl)
   Phosphate + D-fructose-1-phosphate <=> Glycerone-phosphate + Glyceraldehyde3-phosphate  (cytosol)
   Genes: mmp0293

52. 2-Oxopropanal synthase (2OPs)
   Glyceraldehyde3-phosphate <=> Phosphate + 2-Oxopropanal  (cytosol)
   Genes: mmp0687

53. 6-Deoxy-5-ketofructose-1-phosphate synthase (Fructose-1,6-bisphosphate utilizing) (DKFPs1)
   D-fructose-1_6-bisphosphate + 2-Oxopropanal => Glyceraldehyde3-phosphate + 6-deoxy-5-ketofructose-1-phosphate  (cytosol)
   Genes: mmp0293

54. 6-Deoxy-5-ketofructose-1-phosphate synthase (Fructose-1-phosphate utilizing) (DKFPs2)
   D-fructose-1-phosphate + 2-Oxopropanal => Glyceraldehyde3-phosphate + 6-deoxy-5-ketofructose-1-phosphate  (cytosol)
   Genes: mmp0293

55. (S)-Lactaldehyde:NADP+ oxidoreductase (rxn01618_c0), EC 1.2.1.49
   NADP + L-Lactaldehyde <=> H + NADPH + 2-Oxopropanal  (cytosol)

56. UDP-N-acetyl-D-mannosamine:NAD+ 1-oxidoreductase (rxn02377_c0), EC 1.1.1.-
   H2O + 2 NAD + UDP-N-acetyl-D-mannosamine <=> 3 H + 2 NADH + UDP-N-acetyl-D-mannosaminouronate  (cytosol)
   Genes: mmp0706

57. UDP-N-acetyl-D-glucosamine:NAD+ 6-oxidoreductase (rxn00298_c0), EC 1.1.1.136
   H2O + 2 NAD + UDP-N-acetylglucosamine <=> 3 H + 2 NADH + UDP-N-acetyl-D-glucosaminouronate  (cytosol)
   Genes: mmp0353

58. UDP-GlcNAcA:NAD+ oxidoreductase (UGAor)
   NAD + UDP-N-acetyl-D-glucosaminouronate <=> H + NADH + UDP-2-acetamido-2-deoxy-3-oxo-glucuronate  (cytosol)
   Genes: mmp0352

59. NDP-2-acetamino-2,4-dideoxy-5-O-methyl-hexos-5-ulo-1,5-pyranose methyltransferase (2NACmt)
   NDP-2-acetamino-2,4-dideoxy-5-O-methyl-hexos-5-ulo-1,5-pyranose <=> NDP-(5S)-2-acetamido-2,4-dideoxy-5-O-methyl-alpha-L-erythro-hexos-5-ulo-1,5-pyranose  (cytosol)
   Genes: mmp1085

60. GalNAc glycosyltransferase (GALgt)
   UDP-N-acetyl-D-galactosamine + Membrane_lipid <=> Lipid_monosaccharide  (cytosol)

61. indole-3-acetate transport via proton symport (rxn10560_c0)
   H [cytosol] + Indoleacetate [cytosol] <=> H [extracellular space] + Indoleacetate [extracellular space]

62. Hydroxyphenylacetate transport via proton symport (rxn10559_c0)
   H [extracellular space] + 4-Hydroxyphenylacetate [extracellular space] <=> H [cytosol] + 4-Hydroxyphenylacetate [cytosol]

63. 4-Hydroxyphenylacetate:CoA ligase (AMP-forming) (rxn01946_c0), EC 6.2.1.30, 6.2.1.-
   H + CoA + ATP + 4-Hydroxyphenylacetate => PPi + AMP + 4-Hydroxyphenylacetyl-CoA  (cytosol)
   Genes: (mmp0315 and mmp0316) or (mmp0713 and mmp0714)

64. Phenylacetate transport via proton symport (rxn10587_c0)
   H [extracellular space] + PACT [extracellular space] <=> H [cytosol] + PACT [cytosol]

65. Phenylacetate:CoA ligase (rxn01842_c0), EC 6.2.1.30
   CoA + ATP + PACT => PPi + AMP + Phenylacetyl-CoA  (cytosol)
   Genes: (mmp0315 and mmp0316) or (mmp0713 and mmp0714)

66. Indoleacetate:CoA ligase (rxn10586_c0)
   H + CoA + ATP + Indoleacetate => PPi + AMP + S-2-(indol-3-yl)acetyl-CoA  (cytosol)
   Genes: (mmp0315 and mmp0316) or (mmp0713 and mmp0714)

67. Cobalt-ABC transport (rxn05166_c0)
   H2O [cytosol] + ATP [cytosol] + Co2 [extracellular space] => H [cytosol] + Phosphate [cytosol] + ADP [cytosol] + Co2 [cytosol]
   Genes: (mmp0888 and mmp0886) or (mmp1482 and mmp1483 and mmp1484)

68. calcium transport via ABC system (rxn10447_c0), EC 3.6.3.-
   H2O [cytosol] + ATP [cytosol] + Ca2 [extracellular space] => H [cytosol] + Phosphate [cytosol] + ADP [cytosol] + Ca2 [cytosol]
   Genes: mmp0520 or mmp0710

69. D-Fructose 1,6-bisphosphate phosphohydrolase (rxn01491_c0), EC 3.1.3.68
   H2O + D-fructose-1_6-bisphosphate <=> H + Phosphate + D-fructose-1-phosphate  (cytosol)

Genes: mmp1548, mmp0130, mmp0351, mmp1211, mmp1259, mmp0385, mmp1527, mmp1018, mmp1149, mmp1480, mmp0539, mmp0650, mmp0651, mmp0654, mmp0315, mmp0316, mmp0713, mmp0714, mmp0645, mmp1277, mmp1067, mmp0979, mmp0980, mmp0981, mmp0982, mmp0983, mmp0984, mmp0985, mmp1550, mmp1379, mmp0986, mmp0706, mmp0353, mmp0352, mmp0350, mmp0357, mmp1081, mmp1082, mmp1083, mmp1085, mmp1084, mmp1079, mmp1080, mmp1088, mmp1424, mmp0888, mmp0886, mmp1482, mmp1483, mmp1484, mmp0520, mmp0710, mmp0293, mmp0687